One subsystem of PlantCoreMetabolism v1.3.0 (NAMlab/PlantEd), a genome-scale metabolic model of an organism or community that the file does not name: 3 reactions.

1. AMP-DEAMINASE-RXN:NIL, EC 3.5.4.6
   H2O + AMP -> 0.3 H+ + AMMONIUM + IMP  (cytoplasm)

2. AMP-DEAMINASE-RXN:NIL, EC 3.5.4.6
   H2O + AMP -> 0.3 H+ + AMMONIUM + IMP  (cytoplasm)

3. AMP-DEAMINASE-RXN:NIL, EC 3.5.4.6
   H2O + AMP -> 0.3 H+ + AMMONIUM + IMP  (cytoplasm)

Subsystem: purinedegradationI(aerobic), salvagepathwaysofpurinenucleosidesII(plant)